1496.5982.PATRIC.KEGGprot.bhi (csbl/cdifficile_diet_interactions): beta-Alanine metabolism
Organism: an organism or community that the file does not name
4 reactions and 4 genes.
The model file names no subsystems; reactions are grouped by the subsystem or pathway that their identifiers have in BiGG, VMH, KEGG or MetaCyc, so a group may be only a fragment of its pathway.
Identifiers like psyt:DSAG12_01122 are KEGG genes, often of other species, which seem to stand in for this genome's matching genes.

reaction | equation | compartment | EC | gene rule | PMID
rxn32155_c: Propanoyl-Coa:(Acceptor) 2,3-Oxidoreductase | Acrylyl-CoA + FADH2 -> Propionyl-CoA + FAD | cytosol | 1.3.99.3 | psyt:DSAG12_01122 | -
rxn31895_c: 3-aminopropanal:NAD+ oxidoreductase | 3-Aminopropanal + H2O + NAD <-> NADH + 2 H+ + beta-Alanine | cytosol | 1.2.1.-, 1.2.1.19, 1.2.1.3 | cdc:CD196_2070 | -
rxn35352_c: Pantoate:Beta-Alanine Ligase (Amp-Forming) | Pantoate + ATP + beta-Alanine -> PAN + PPi + AMP + 2 H+ | cytosol | 6.3.2.1 | cdf:CD630_15120 | -
rxn28267_c: 3-Aminopropanoate:2-oxoglutarate aminotransferase | 2-Oxoglutarate + beta-Alanine <-> L-Glutamate + 3-Oxopropanoate | cytosol | 2.6.1.19, 2.6.1.55 | cdf:CD630_21580 | -